Lactobacillus paracasei subsp. paracasei Lpp48 (Tjmoutinho/Lactobacillus): Alanine, aspartate and glutamate metabolism
Organism: Lacticaseibacillus paracasei subsp. paracasei Lpp48
13 reactions and 16 genes.
The model file names no subsystems; reactions are grouped by the subsystem or pathway that their identifiers have in BiGG, VMH, KEGG or MetaCyc, so a group may be only a fragment of its pathway.

reaction | equation | compartment | EC | gene rule | PMID
rxn00509_c: Succinate-semialdehyde:NADP+ oxidoreductase | H2O + NADP + 4-Oxobutanoate → NADPH + Succinate + 2 H+ | cytosol | 1.2.1.16, 1.2.1.79 | 1256217_._3_._peg_._1528 | -
rxn00345_c: N-Acetyl-L-aspartate amidohydrolase | H2O + N-Acetyl-L-aspartate ⇌ Acetate + L-Aspartate | cytosol | 3.5.1.15 | 1256217_._3_._peg_._1261 | -
rxn00260_c: L-Aspartate:2-oxoglutarate aminotransferase | 2-Oxoglutarate + L-Aspartate ⇌ L-Glutamate + Oxaloacetate | cytosol | 2.6.1.1 | 1256217_._3_._peg_._158 or 1256217_._3_._peg_._260 | -
rxn00187_c: L-Glutamate:ammonia ligase (ADP-forming) | ATP + NH3 + L-Glutamate → ADP + Phosphate + L-Glutamine + H+ | cytosol | 6.3.1.2 | 1256217_._3_._peg_._704 | -
rxn00085_c: L-Glutamate:NADP+ oxidoreductase (transaminating) | NADP + 2 L-Glutamate ⇌ NADPH + 2-Oxoglutarate + L-Glutamine + H+ | cytosol | 1.4.1.13 | 1256217_._3_._peg_._2134 and 1256217_._3_._peg_._2135 | -
rxn00184_c: L-Glutamate:NADP+ oxidoreductase (deaminating) | H2O + NADP + L-Glutamate ⇌ NADPH + NH3 + 2-Oxoglutarate + H+ | cytosol | 1.4.1.3, 1.4.1.4 | 1256217_._3_._peg_._192 | -
rxn01434_c: L-Citrulline:L-aspartate ligase (AMP-forming) | ATP + L-Aspartate + Citrulline ⇌ PPi + AMP + 2 H+ + L-Argininosuccinate | cytosol | 6.3.4.5 | 1256217_._3_._peg_._2004 | -
rxn00802_c: 2-(Nomega-L-arginino)succinate arginine-lyase (fumarate-forming) | L-Argininosuccinate ⇌ L-Arginine + Fumarate | cytosol | 4.3.2.1 | 1256217_._3_._peg_._2002 or 1256217_._3_._peg_._2003 | -
rxn00347_c: L-Aspartate ammonia-lyase | L-Aspartate ⇌ NH3 + Fumarate | cytosol | 3.5.1.38, 4.3.1.1 | 1256217_._3_._peg_._712 | -
rxn00508_c: Succinate-semialdehyde:NAD+ oxidoreductase | H2O + NAD + 4-Oxobutanoate → NADH + Succinate + 2 H+ | cytosol | 1.2.1.16, 1.2.1.24 | 1256217_._3_._peg_._1528 | -
rxn00113_c: Carbon-dioxide:ammonia ligase (ADP-forming,carbamate-phosphorylating) | H2O + 2 ATP + CO2 + NH3 ⇌ 2 ADP + Phosphate + 3 H+ + Carbamoylphosphate | cytosol | 6.3.4.16, 6.3.4.16- | 1256217_._3_._peg_._571 or 1256217_._3_._peg_._572 | -
rxn00278_c: L-Alanine:NAD+ oxidoreductase (deaminating) | H2O + NAD + L-Alanine ⇌ NADH + NH3 + Pyruvate + H+ | cytosol | 1.4.1.1 | 1256217_._3_._peg_._1908 | -
rxn00342_c: L-Asparagine amidohydrolase | H2O + L-Asparagine → NH3 + L-Aspartate | cytosol | 3.5.1.1, 3.5.1.38 | 1256217_._3_._peg_._2988 | -